Pathway: Biotin metabolism - Sphingomonas sp. AAP5
KEGG pathway saap00780
Organism: Sphingomonas sp. AAP5 (Prokaryotes > Bacteria > Alphaproteobacteria > Sphingomonas)
Derived from the reference map by orthology, which does not show that the pathway is active here.
Class: Metabolism > Metabolism of cofactors and vitamins

Biotin (vitamin H or vitamin B7) is the essential cofactor of biotin-dependent carboxylases, such as pyruvate carboxylase and acetyl-CoA carboxylase. Mammals cannot synthesize biotin, while in bacteria, fungi, and plants it is synthesized from pimelate thioester through different pathways. In E. coli and many organisms, pimelate thioester is derived from malonyl-ACP. The pathway starts with the methylation to malonyl-ACP methyl ester, followed by the fatty acid chain elongation cycle to form pimeloyl-ACP methyl ester, which is then demethylated to form pimeloyl-ACP. Pimeloyl-ACP is converted to biotin through the final four steps in the biotin bicyclic ring assembly, which are conserved among biotin-producing organisms. In B. subtilis, biotin is derived from pimeloyl-ACP formed by oxidative cleavage of long-chain acyl-ACPs. Some bacteria synthesize biotin from pimeloyl-CoA derived from pimelate. Biotin is covalently attached to biotin-dependent carboxylase by biotin protein ligase, also known as holocarboxylase synthase in mammals, to form an active holocarboxylase. After degradation of the biotinylated carboxylase into biocytin, it is further degraded by biotinidase to release free biotin, which is recycled in holocarboxylase synthesis. Biotin is catabolized by beta-oxidation of the valeric acid side chain or oxidation of sulfur in the heterocyclic ring.

Biotin biosynthesis, pimeloyl-ACP/CoA => biotin (module M00123, complete in this genome)
(1) Pimeloyl-[acyl-carrier protein] => 8-Amino-7-oxononanoate. Pimeloyl-[acyl-carrier protein] + L-Alanine <=> 8-Amino-7-oxononanoate + Acyl-carrier protein + CO2 (R10124, EC 2.3.1.47). Catalysed by 8-amino-7-oxononanoate synthase: E2E30_02225, E2E30_11555.
(2) New starting compound: Pimeloyl-CoA => 8-Amino-7-oxononanoate. Pimeloyl-CoA + L-Alanine <=> 8-Amino-7-oxononanoate + CoA + CO2 (R03210, EC 2.3.1.47). Catalysed by 8-amino-7-oxononanoate synthase: E2E30_02225, E2E30_11555.
(3) 8-Amino-7-oxononanoate => 7,8-Diaminononanoate. S-Adenosyl-L-methionine + 8-Amino-7-oxononanoate <=> S-Adenosyl-4-methylthio-2-oxobutanoate + 7,8-Diaminononanoate (R03231, EC 2.6.1.62). Catalysed by adenosylmethionine---8-amino-7-oxononanoate aminotransferase: E2E30_02215.
(4) 7,8-Diaminononanoate => Dethiobiotin. ATP + 7,8-Diaminononanoate + CO2 <=> ADP + Orthophosphate + Dethiobiotin (R03182, EC 6.3.3.3). Catalysed by dethiobiotin synthetase: bioD (E2E30_02220).
(5) Dethiobiotin => Biotin. Dethiobiotin + Sulfur donor + 2 S-Adenosyl-L-methionine + 2 e- + 2 H+ <=> Biotin + 2 L-Methionine + 2 5'-Deoxyadenosine (R01078, EC 2.8.1.6). Catalysed by biotin synthase: bioB (E2E30_01065).

Pimeloyl-ACP biosynthesis, BioC-BioH pathway, malonyl-ACP => pimeloyl-ACP (module M00572, partly present)
(1) Malonyl-[acyl-carrier protein] => Malonyl-[acp] methyl ester. Reaction R09543. No gene is listed for this step.
(2) Malonyl-[acp] methyl ester => 3-Ketoglutaryl-[acp] methyl ester. Malonyl-[acp] methyl ester + Malonyl-[acyl-carrier protein] <=> 3-Ketoglutaryl-[acp] methyl ester + CO2 + Acyl-carrier protein (R10115, EC 2.3.1.179). Catalysed by 3-oxoacyl-[acyl-carrier-protein] synthase II: fabF (E2E30_05710).
(3) 3-Ketoglutaryl-[acp] methyl ester => 3-Hydroxyglutaryl-[acp] methyl ester. 3-Ketoglutaryl-[acp] methyl ester + NADPH + H+ <=> 3-Hydroxyglutaryl-[acp] methyl ester + NADP+ (R10116, EC 1.1.1.100). Catalysed by 3-oxoacyl-[acyl-carrier protein] reductase: E2E30_01140, E2E30_04340, E2E30_04555, fabG (E2E30_05700), E2E30_13050.
(4) 3-Hydroxyglutaryl-[acp] methyl ester => Enoylglutaryl-[acp] methyl ester. 3-Hydroxyglutaryl-[acp] methyl ester <=> Enoylglutaryl-[acp] methyl ester + H2O (R10117, EC 4.2.1.59). Catalysed by 3-hydroxyacyl-[acyl-carrier-protein] dehydratase: fabZ (E2E30_06945).
(5) Enoylglutaryl-[acp] methyl ester => Glutaryl-[acp] methyl ester. Enoylglutaryl-[acp] methyl ester + NADPH + H+ <=> Glutaryl-[acp] methyl ester + NADP+ (R10118, EC 1.3.1.10). Catalysed by enoyl-[acyl-carrier protein] reductase I: fabI (E2E30_03630).
(6) Glutaryl-[acp] methyl ester => 3-Ketopimeloyl-[acp] methyl ester. Glutaryl-[acp] methyl ester + Malonyl-[acyl-carrier protein] <=> 3-Ketopimeloyl-[acp] methyl ester + CO2 + Acyl-carrier protein (R10119, EC 2.3.1.179). Catalysed by 3-oxoacyl-[acyl-carrier-protein] synthase II: fabF.
(7) 3-Ketopimeloyl-[acp] methyl ester => 3-Hydroxypimeloyl-[acp] methyl ester. 3-Ketopimeloyl-[acp] methyl ester + NADPH + H+ <=> 3-Hydroxypimeloyl-[acp] methyl ester + NADP+ (R10120, EC 1.1.1.100). Catalysed by 3-oxoacyl-[acyl-carrier protein] reductase: E2E30_01140, E2E30_04340, E2E30_04555, fabG, E2E30_13050.
(8) 3-Hydroxypimeloyl-[acp] methyl ester => Enoylpimeloyl-[acp] methyl ester. 3-Hydroxypimeloyl-[acp] methyl ester <=> Enoylpimeloyl-[acp] methyl ester + H2O (R10121, EC 4.2.1.59). Catalysed by 3-hydroxyacyl-[acyl-carrier-protein] dehydratase: fabZ.
(9) Enoylpimeloyl-[acp] methyl ester => Pimeloyl-[acyl-carrier protein] methyl ester. Enoylpimeloyl-[acp] methyl ester + NADPH + H+ <=> Pimeloyl-[acyl-carrier protein] methyl ester + NADP+ (R10122, EC 1.3.1.10). Catalysed by enoyl-[acyl-carrier protein] reductase I: fabI.
(10) Pimeloyl-[acyl-carrier protein] methyl ester => Pimeloyl-[acyl-carrier protein]. Reaction R09725. No gene is listed for this step.

Further reactions
8-Amino-7-(carboxyamino)nonanoate => Dethiobiotin. 8-Amino-7-(carboxyamino)nonanoate + ATP <=> Dethiobiotin + ADP + Orthophosphate (R12934, EC 6.3.3.3). Catalysed by dethiobiotin synthetase: bioD.
Biotin => Biotinyl-5'-AMP. ATP + Biotin <=> Diphosphate + Biotinyl-5'-AMP (R01074, EC 6.3.4.15). Catalysed by BirA family transcriptional regulator, biotin operon repressor / biotin---[acetyl-CoA-carboxylase] ligase: E2E30_09800.
Biotinyl-5'-AMP => Holo-[carboxylase]. Biotinyl-5'-AMP + Apo-[carboxylase] <=> AMP + Holo-[carboxylase] (R05145, EC 6.3.4.15). Catalysed by BirA family transcriptional regulator, biotin operon repressor / biotin---[acetyl-CoA-carboxylase] ligase: E2E30_09800.

Modules complete in this genome
Biotin biosynthesis, pimeloyl-ACP/CoA => biotin (M00123)
